One subsystem of Path2Models BMID000000140787, a genome-scale metabolic model of Dyadobacter fermentans (strain ATCC 700827 / DSM 18053 / NS114): 7 reactions and 7 genes.
The model assigns no subsystems; reactions are grouped by the KEGG pathway of their KEGG reaction, so a group may be only a fragment of its pathway. Arrows are two-way because the pipeline did not curate directions.

1. Digalactosylceramide galactohydrolase, EC 3.2.1.22
   H2O + lactosyl-N-acylsphingosine ⇌ D-galactosyl-N-acylsphingosine + D-galactopyranose  (intracellular)
   Genes: Dfer_5180

2. Acylneuraminyl hydrolase, EC 3.2.1.18
   H2O + GM4 ⇌ H(+) + N-acetylneuraminate + D-galactosyl-N-acylsphingosine  (intracellular)
   Genes: Dfer_3020

3. Sulfatide sulfohydrolase, EC 3.1.6.1, 3.1.6.8
   2 H(+) + D-galactosyl-N-acylsphingosine + sulfate ⇌ galactosylceramide sulfate + H2O  (intracellular)
   Genes: Dfer_1516 or Dfer_2052 or Dfer_4498

4. R06099, EC 3.2.1.23
   H2O + lactosyl-N-acylsphingosine ⇌ beta-D-glucosyl-(1<->1)-ceramide + D-galactopyranose  (intracellular)
   Genes: Dfer_4139

5. D-Glucosyl-N-acylsphingosine glucohydrolase, EC 3.2.1.45, 3.2.1.62
   H2O + beta-D-glucosyl-(1<->1)-ceramide ⇌ N-acylsphingosine + D-glucopyranose  (intracellular)
   Genes: Dfer_5601

6. UDP-glucose:N-acylsphingosine D-glucosyltransferase, EC 2.4.1.80
   H(+) + UDP + beta-D-glucosyl-(1<->1)-ceramide ⇌ N-acylsphingosine + UDP-D-glucose(2-)  (intracellular)
   Genes: Dfer_5601

7. UDP-galactose:beta-D-glucosyl-(1<->1)-ceramide beta-1,4-galactosyltransferase, EC 2.4.1.274, 2.4.1.275
   H(+) + UDP + lactosyl-N-acylsphingosine ⇌ beta-D-glucosyl-(1<->1)-ceramide + UDP-alpha-D-galactose  (intracellular)
   Genes: Dfer_4139

Subsystem: Sphingolipid metabolism